Nonribosomal peptide structures - Pectobacterium parmentieri SCC3193
KEGG pathway pec01054
Organism: Pectobacterium parmentieri SCC3193 (Prokaryotes > Bacteria > Enterobacteria > Pectobacterium)
Genes are placed on KEGG's reference pathway by orthology. The organism may not use every step.
Class: Metabolism > Metabolism of terpenoids and polyketides

Genes
- W5S_1692: Aspartate racemase [K01779; EC 5.1.1.13]
- W5S_1717: Aspartate racemase [K01779; EC 5.1.1.13]
- W5S_2652: Aspartate racemase [K01779; EC 5.1.1.13]

Compounds on the reference map, across all species
L-Serine; Viomycin; Bleomycin B2; Microcystin LR; Gramicidin S; Pristinamycin IA; Mycosubtilin; Tyrocidine; Fengycin; Surfactin; Lichenysin D; Iturin A; Bacillomycin D; Syringomycin; Bacitracin A; Aminomalonyl-[acp]; Colibactin
